One subsystem of Alcanivorax-pacificus (paromita98/RECONSTRUCTION-OF-GENOME-SCALE-METABOLIC-MODEL), a genome-scale metabolic model of Isoalcanivorax pacificus: 5 reactions and 5 genes.

reaction | equation | compartment | EC | gene rule | PMID
hydrogen-carbonate:L-glutamine amido-ligase (ADP-forming, carbamate-phosphorylating) | H2O + 2 ATP + L-Glutamine + H2CO3 → Phosphate + 2 H+ + 2 ADP + L-Glutamate + Carbamoylphosphate | cytosol | 6.3.5.5, 2.7.2.9 | NZ_CP004387_1_3713722_3710510 and NZ_CP004387_1_3714897_3713785 | -
Carbamoyl-phosphate:L-ornithine carbamoyltransferase | Carbamoylphosphate + Ornithine → Phosphate + H+ + Citrulline | cytosol | 2.1.3.3 | NZ_CP004387_1_1331306_1330410 | -
L-Citrulline:L-aspartate ligase (AMP-forming) | ATP + Citrulline + L-Aspartate → PPi + 2 H+ + AMP + L-Argininosuccinate | cytosol | 6.3.4.5 | NZ_CP004387_1_2711419_2710253 | -
2-(Nomega-L-arginino)succinate arginine-lyase (fumarate-forming) | L-Argininosuccinate ⇌ Fumarate + L-Arginine | cytosol | 4.3.2.1 | NZ_CP004387_1_266505_265165 | -
rxn07456 | NH3 + 2 ATP + H2CO3 → Phosphate + 2 H+ + 2 ADP + Carbamoylphosphate | cytosol | 6.3.5.5, 2.7.2.9 | NZ_CP004387_1_3713722_3710510 and NZ_CP004387_1_3714897_3713785 | -

Subsystem: L-arginine biosynthesis IV (archaebacteria)